Path2Models BMID000000141571: Phenylalanine, tyrosine and tryptophan biosynthesis
Organism: Corynebacterium diphtheriae (strain HC02)
29 reactions and 43 genes.
The model assigns no subsystems; reactions are grouped by the KEGG pathway of their KEGG reaction, so a group may be only a fragment of its pathway. Arrows are two-way because the pipeline did not curate directions.

1. L-serine hydro-lyase [adding 1-C-(indol-3-yl)glycerol 3-phosphate; L-tryptophan and glyceraldehyde-3-phosphate-forming], EC 4.2.1.20
   H2O + D-glyceraldehyde 3-phosphate + L-tryptophan zwitterion <-> L-serine + (1S,2R)-1-C-(indol-3-yl)glycerol 3-phosphate(2-)  (intracellular)
   Genes: CDHC02_2215 or CDHC02_2223 or CDHC02_2224 or MetaCyc_GI5N_2277_MONOMER or MetaCyc_GI5N_2285_MONOMER
   KEGG R02722

2. (1S,2R)-1-C-(indol-3-yl)glycerol 3-phosphate D-glyceraldehyde-3-phosphate-lyase, EC 4.1.2.8, 4.2.1.20
   indole + D-glyceraldehyde 3-phosphate <-> (1S,2R)-1-C-(indol-3-yl)glycerol 3-phosphate(2-)  (intracellular)
   Genes: CDHC02_2224 or MetaCyc_GI5N_2277_MONOMER or MetaCyc_GI5N_2285_MONOMER or MetaCyc_GI5N_2286_MONOMER
   KEGG R02340

3. 1-(2-Carboxyphenylamino)-1-deoxy-D-ribulose-5-phosphate carboxy-lyase(cyclizing), EC 4.1.1.48
   H(+) + 1-(2-carboxylatophenylamino)-1-deoxy-D-ribulose 5-phosphate(3-) <-> CO(2) + H2O + (1S,2R)-1-C-(indol-3-yl)glycerol 3-phosphate(2-)  (intracellular)
   Genes: CDHC02_1442 or CDHC02_2219 or MetaCyc_GI5N_1479_MONOMER or MetaCyc_GI5N_2281_MONOMER
   KEGG R03508

4. prephenate hydro-lyase (decarboxylating; phenylpyruvate-forming), EC 1.3.1.12, 4.2.1.51, 4.2.1.91
   H(+) + prephenate <-> CO(2) + H2O + keto-phenylpyruvate  (intracellular)
   Genes: CDHC02_2107 or MetaCyc_GI5N_2166_MONOMER
   KEGG R01373

5. L-arogenate hydro-lyase (decarboxylating; L-phenylalanine-forming), EC 4.2.1.51, 4.2.1.91
   H(+) + L-arogenate(1-) <-> CO(2) + H2O + L-phenylalanine  (intracellular)
   Genes: CDHC02_2107
   KEGG R00691

6. Prephenate:NAD+ oxidoreductase(decarboxylating), EC 1.3.1.12, 1.3.1.43, 1.3.1.52
   prephenate + NAD(+) <-> NADH(2-) + CO(2) + 3-(4-hydroxyphenyl)pyruvate  (intracellular)
   Genes: CDHC02_0199 or MetaCyc_GI5N_207_MONOMER
   KEGG R01728

7. L-tyrosine:2-oxoglutarate aminotransferase, EC 2.6.1.1, 2.6.1.5, 2.6.1.57, 2.6.1.9
   2-oxoglutarate + L-tyrosine zwitterion <-> 3-(4-hydroxyphenyl)pyruvate + L-glutamate  (intracellular)
   Genes: CDHC02_0183 or CDHC02_1452 or CDHC02_1552
   KEGG R00734

8. Prephenate:NADP+ oxidoreductase(decarboxylating), EC 1.3.1.13, 1.3.1.43
   CO(2) + 3-(4-hydroxyphenyl)pyruvate + NADPH <-> NADP(+) + prephenate  (intracellular)
   Genes: CDHC02_0199 or MetaCyc_GI5N_207_MONOMER
   KEGG R01730

9. Shikimate:NADP+ 3-oxidoreductase, EC 1.1.1.25, 1.1.1.282
   H(+) + NADPH + 3-Dehydroshikimate <-> NADP(+) + shikimate  (intracellular)
   Genes: CDHC02_0914 or CDHC02_1251 or MetaCyc_GI5N_936_MONOMER or MetaCyc_GI5N_1283_MONOMER
   KEGG R02413

10. ATP:shikimate 3-phosphotransferase, EC 2.7.1.71
   H(+) + 3-phosphoshikimate + ADP <-> ATP + shikimate  (intracellular)
   Genes: CDHC02_1249 or MetaCyc_GI5N_1281_MONOMER
   KEGG R02412

11. Shikimate:pyrroloquinoline-quinone 3-oxidoreductase, EC 1.1.5.8, 1.1.99.25
   3-Dehydroshikimate + pyrroloquinoline quinol(3-) <-> pyrroloquinoline quinone + shikimate  (intracellular)
   Genes: CDHC02_0914 or CDHC02_1251
   KEGG R02415

12. shikimate:NAD+ 3-oxidoreductase, EC 1.1.1.-, 1.1.1.25, 1.1.1.282
   H(+) + NADH(2-) + 3-Dehydroshikimate <-> shikimate + NAD(+)  (intracellular)
   Genes: CDHC02_0914 or CDHC02_1251
   KEGG R06847

13. L-phenylalanine:NAD+ oxidoreductase (deaminating), EC 1.4.1.20, 1.4.1.9
   H2O + NAD(+) + L-phenylalanine <-> H(+) + NADH(2-) + NH4(+) + keto-phenylpyruvate  (intracellular)
   Genes: CDHC02_0183 or CDHC02_1452 or CDHC02_1552
   KEGG R00688

14. chorismate pyruvate-lyase (amino-accepting; anthranilate-forming), EC 4.1.3.27
   H(+) + anthranilate + H2O + pyruvate <-> NH4(+) + chorismate(2-)  (intracellular)
   Genes: CDHC02_2216 or CDHC02_2217
   KEGG R00985

15. 5-O-(1-Carboxyvinyl)-3-phosphoshikimate phosphate-lyase (chorismate-forming), EC 4.2.3.5
   chorismate(2-) + phosphate <-> 5-O-(1-carboxylatovinyl)-3-phosphonatoshikimate  (intracellular)
   Genes: CDHC02_1250 or MetaCyc_GI5N_1282_MONOMER
   KEGG R01714

16. Phosphoenolpyruvate:3-phosphoshikimate 5-O-(1-carboxyvinyl)-transferase, EC 2.5.1.19
   3-phosphoshikimate + phosphoenolpyruvate <-> 5-O-(1-carboxylatovinyl)-3-phosphonatoshikimate + phosphate  (intracellular)
   Genes: CDHC02_0650 or MetaCyc_GI5N_666_MONOMER
   KEGG R03460

17. Chorismate pyruvate-lyase (amino-accepting), EC 4.1.3.27
   H(+) + anthranilate + pyruvate + L-glutamate <-> chorismate(2-) + L-glutamine zwitterion  (intracellular)
   Genes: CDHC02_2216 or CDHC02_2217 or MetaCyc_GI5N_2278_MONOMER
   KEGG R00986

18. Chorismate pyruvatemutase, EC 5.4.99.5
   chorismate(2-) <-> prephenate  (intracellular)
   Genes: CDHC02_0748 or MetaCyc_GI5N_769_MONOMER
   KEGG R01715

19. L-Phenylalanine:oxygen oxidoreductase (deaminating), EC 1.4.3.2
   H2O + dioxygen + L-phenylalanine <-> NH4(+) + keto-phenylpyruvate + hydrogen peroxide  (intracellular)
   Genes: CDHC02_0183 or CDHC02_1452 or CDHC02_1552
   KEGG R00689

20. L-Tyrosine:oxygen oxidoreductase (deaminating), EC 1.4.3.2
   H(+) + H2O + dioxygen + L-tyrosine zwitterion <-> H(+) + NH4(+) + 3-(4-hydroxyphenyl)pyruvate + hydrogen peroxide  (intracellular)
   Genes: CDHC02_0183 or CDHC02_1452 or CDHC02_1552
   KEGG R00729

21. L-tyrosine:pyruvate aminotransferase, EC 2.6.1.58
   pyruvate + L-tyrosine zwitterion <-> 3-(4-hydroxyphenyl)pyruvate + L-alanine zwitterion  (intracellular)
   Genes: CDHC02_0183 or CDHC02_1452 or CDHC02_1552
   KEGG R09254

22. L-phenylalanine:pyruvate aminotransferase, EC 2.6.1.58
   pyruvate + L-phenylalanine <-> keto-phenylpyruvate + L-alanine zwitterion  (intracellular)
   Genes: CDHC02_0183 or CDHC02_1452 or CDHC02_1552
   KEGG R00692

23. L-Phenylalanine:2-oxoglutarate aminotransferase, EC 2.6.1.1, 2.6.1.24, 2.6.1.42, 2.6.1.5, 2.6.1.57, 2.6.1.58, 2.6.1.60, 2.6.1.7, 2.6.1.9
   2-oxoglutarate + L-phenylalanine <-> keto-phenylpyruvate + L-glutamate  (intracellular)
   Genes: CDHC02_0183 or CDHC02_1452 or CDHC02_1552 or MetaCyc_GI5N_220_MONOMER
   KEGG R00694

24. L-serine hydro-lyase (adding indole; L-tryptophan-forming), EC 4.2.1.122, 4.2.1.20
   H2O + L-tryptophan zwitterion <-> indole + L-serine  (intracellular)
   Genes: CDHC02_2215 or CDHC02_2223 or CDHC02_2224 or MetaCyc_GI5N_2277_MONOMER or MetaCyc_GI5N_2285_MONOMER
   KEGG R00674

25. Phosphoenolpyruvate:D-erythrose-4-phosphate C-(1-carboxyvinyl)transferase (phosphate hydrolysing, 2-carboxy-2-oxoethyl-forming), EC 2.5.1.54, 4.1.2.15
   H2O + D-erythrose 4-phosphate(2-) + phosphoenolpyruvate <-> 7-phospho-2-dehydro-3-deoxy-D-arabino-heptonate + phosphate  (intracellular)
   Genes: CDHC02_1501 or MetaCyc_GI5N_1538_MONOMER
   KEGG R01826

26. 2-Dehydro-3-deoxy-D-arabino-heptonate 7-phosphate phosphate-lyase (cyclyzing), EC 4.2.3.4, 4.6.1.3
   (-)-3-dehydroquinate + phosphate <-> 7-phospho-2-dehydro-3-deoxy-D-arabino-heptonate  (intracellular)
   Genes: CDHC02_1248 or MetaCyc_GI5N_1280_MONOMER
   KEGG R03083

27. N-(5-Phospho-D-ribosyl)anthranilate:pyrophosphate phosphoribosyl-transferase, EC 2.4.2.18
   anthranilate + 5-phosphoribosyl diphosphate <-> diphosphate(3-) + N-(5-phosphonato-beta-D-ribosyl)anthranilate  (intracellular)
   Genes: CDHC02_2218 or MetaCyc_GI5N_2279_MONOMER or MetaCyc_GI5N_2280_MONOMER
   KEGG R01073

28. N-(5-Phospho-beta-D-ribosyl)anthranilate ketol-isomerase, EC 5.3.1.24
   N-(5-phosphonato-beta-D-ribosyl)anthranilate <-> 1-(2-carboxylatophenylamino)-1-deoxy-D-ribulose 5-phosphate(3-)  (intracellular)
   Genes: CDHC02_1447 or CDHC02_2219 or MetaCyc_GI5N_2281_MONOMER
   KEGG R03509

29. 3-Dehydroquinate hydro-lyase, EC 4.2.1.10
   H2O + 3-Dehydroshikimate <-> (-)-3-dehydroquinate  (intracellular)
   Genes: CDHC02_1247 or MetaCyc_GI5N_1279_MONOMER
   KEGG R03084

Genes: CDHC02_2215, CDHC02_2223, CDHC02_2224, MetaCyc_GI5N_2277_MONOMER, MetaCyc_GI5N_2285_MONOMER, CDHC02_0183, CDHC02_1452, CDHC02_1552, MetaCyc_GI5N_220_MONOMER, CDHC02_1501, MetaCyc_GI5N_1538_MONOMER, CDHC02_1250, MetaCyc_GI5N_1282_MONOMER, MetaCyc_GI5N_2286_MONOMER, CDHC02_1442, CDHC02_2219, MetaCyc_GI5N_1479_MONOMER, MetaCyc_GI5N_2281_MONOMER, CDHC02_1447, CDHC02_2218, MetaCyc_GI5N_2279_MONOMER, MetaCyc_GI5N_2280_MONOMER, CDHC02_2216, CDHC02_2217, MetaCyc_GI5N_2278_MONOMER, CDHC02_0748, MetaCyc_GI5N_769_MONOMER, CDHC02_2107, MetaCyc_GI5N_2166_MONOMER, CDHC02_0199, MetaCyc_GI5N_207_MONOMER, CDHC02_0650, MetaCyc_GI5N_666_MONOMER, CDHC02_1249, MetaCyc_GI5N_1281_MONOMER, CDHC02_0914, CDHC02_1251, MetaCyc_GI5N_936_MONOMER, MetaCyc_GI5N_1283_MONOMER, CDHC02_1247, MetaCyc_GI5N_1279_MONOMER, CDHC02_1248, MetaCyc_GI5N_1280_MONOMER